unknown_taxon_SEED_model (freiburgermsu/CommScores): Glycine, serine and threonine metabolism
Organism: an organism or community that the file does not name
28 reactions and 61 genes.
The model file names no subsystems; reactions are grouped by the subsystem or pathway that their identifiers have in BiGG, VMH, KEGG or MetaCyc, so a group may be only a fragment of its pathway.

1. ATP:L-aspartate 4-phosphotransferase, EC 2.7.2.4
   ATP + L-Aspartate <=> ADP + 4-Phospho-L-aspartate  (cytosol)
   Genes: CF_S4_assembly.RAST.CDS.2421 or CF_S4_assembly.RAST.CDS.3192 or CF_S4_assembly.RAST.CDS.4488 or CF_S4_assembly.RAST.CDS.4488_mRNA or CF_S4_assembly.RAST.CDS.964 or CF_S4_assembly.RAST.CDS.964_mRNA

2. L-Aspartate-4-semialdehyde:NADP+ oxidoreductase (phosphorylating), EC 1.2.1.11
   NADPH + H+ + 4-Phospho-L-aspartate => NADP + Phosphate + L-Aspartate4-semialdehyde  (cytosol)
   Genes: CF_S4_assembly.RAST.CDS.2154 or CF_S4_assembly.RAST.CDS.2154_mRNA

3. L-Homoserine:NAD+ oxidoreductase, EC 1.1.1.3
   NAD + L-Homoserine <=> NADH + H+ + L-Aspartate4-semialdehyde  (cytosol)
   Genes: CF_S4_assembly.RAST.CDS.2421 or CF_S4_assembly.RAST.CDS.3192

4. L-Homoserine:NADP+ oxidoreductase, EC 1.1.1.3
   NADP + L-Homoserine <=> NADPH + H+ + L-Aspartate4-semialdehyde  (cytosol)
   Genes: CF_S4_assembly.RAST.CDS.2421 or CF_S4_assembly.RAST.CDS.3192

5. L-2,4-diaminobutyrate:2-oxoglutarate 4-aminotransferase, EC 2.6.1.-, 2.6.1.76
   L-Glutamate + L-Aspartate4-semialdehyde <=> 2-Oxoglutarate + L-2,4-Diaminobutyrate  (cytosol)
   Genes: CF_S4_assembly.RAST.CDS.963 or CF_S4_assembly.RAST.CDS.963_mRNA

6. 3-Phosphoserine:2-oxoglutarate aminotransferase, EC 2.6.1.52
   2-Oxoglutarate + phosphoserine <=> L-Glutamate + 3-Phosphonooxypyruvate  (cytosol)
   Genes: CF_S4_assembly.RAST.CDS.1694 or CF_S4_assembly.RAST.CDS.1694_mRNA

7. 3-Phospho-D-glycerate:NAD+ 2-oxidoreductase, EC 1.1.1.95
   NAD + 3-Phosphoglycerate <=> NADH + H+ + 3-Phosphonooxypyruvate  (cytosol)
   Genes: CF_S4_assembly.RAST.CDS.2678 or CF_S4_assembly.RAST.CDS.2678_mRNA or CF_S4_assembly.RAST.CDS.4676 or CF_S4_assembly.RAST.CDS.4676_mRNA

8. ATP:(R)-glycerate 3-phosphotransferase, EC 2.7.1.31
   ATP + Glycerate => ADP + H+ + 3-Phosphoglycerate  (cytosol)
   Genes: CF_S4_assembly.RAST.CDS.1242 or CF_S4_assembly.RAST.CDS.1242_mRNA or CF_S4_assembly.RAST.CDS.3914 or CF_S4_assembly.RAST.CDS.3914_mRNA

9. Aminoacetone:oxygen oxidoreductase(deaminating)(flavin-containing), EC 1.4.3.21, 1.4.3.4
   H2O + O2 + Aminoacetone => NH3 + H2O2 + 2-Oxopropanal  (cytosol)
   Genes: CF_S4_assembly.RAST.CDS.2811

10. ATP:L-homoserine O-phosphotransferase, EC 2.7.1.39
   ATP + L-Homoserine => ADP + H+ + O-Phospho-L-homoserine  (cytosol)
   Genes: CF_S4_assembly.RAST.CDS.2420 or CF_S4_assembly.RAST.CDS.2420_mRNA

11. O phospho L homoserine phosphate lyase adding waterL threonine forming, EC 4.2.3.1, 4.2.99.2
   H2O + O-Phospho-L-homoserine => Phosphate + L-Threonine  (cytosol)
   Genes: CF_S4_assembly.RAST.CDS.2419 or CF_S4_assembly.RAST.CDS.2419_mRNA

12. L threonine ammonia lyase 2 oxobutanoate forming, EC 4.3.1.19
   L-Threonine => NH3 + 2-Oxobutyrate  (cytosol)
   Genes: CF_S4_assembly.RAST.CDS.3852 or (CF_S4_assembly.RAST.CDS.3956 or CF_S4_assembly.RAST.CDS.3956_mRNA)

13. L-Threonine:NAD+ oxidoreductase, EC 1.1.1.103
   NAD + L-Threonine <=> NADH + H+ + L-2-Amino-acetoacetate  (cytosol)
   Genes: CF_S4_assembly.RAST.CDS.1971

14. L threonine acetaldehyde lyase glycine forming, EC 4.1.2.5
   L-Threonine <=> Glycine + Acetaldehyde  (cytosol)
   Genes: CF_S4_assembly.RAST.CDS.1732 or CF_S4_assembly.RAST.CDS.1732_mRNA

15. 5,10-Methylenetetrahydrofolate:glycine hydroxymethyltransferase, EC 2.1.2.1
   H2O + Glycine + 5-10-Methylenetetrahydrofolate <=> L-Serine + Tetrahydrofolate  (cytosol)
   Genes: CF_S4_assembly.RAST.CDS.4206 or CF_S4_assembly.RAST.CDS.4206_mRNA

16. L-serine ammonia-lyase, EC 4.2.1.13, 4.3.1.17, 4.3.1.19
   L-Serine => NH3 + Pyruvate  (cytosol)
   Genes: CF_S4_assembly.RAST.CDS.3852 or (CF_S4_assembly.RAST.CDS.3956 or CF_S4_assembly.RAST.CDS.3956_mRNA) or ((CF_S4_assembly.RAST.CDS.3277 or CF_S4_assembly.RAST.CDS.4462) and (CF_S4_assembly.RAST.CDS.3277 or CF_S4_assembly.RAST.CDS.4462))

17. L-Serine:pyruvate aminotransferase, EC 2.6.1.51
   Pyruvate + L-Serine <=> L-Alanine + Hydroxypyruvate  (cytosol)
   Genes: CF_S4_assembly.RAST.CDS.4141

18. D Glycerate NAD plus 2 oxidoreductase, EC 1.1.1.26, 1.1.1.29, 1.1.1.81
   NAD + Glycerate <=> NADH + H+ + Hydroxypyruvate  (cytosol)
   Genes: CF_S4_assembly.RAST.CDS.1563

19. L serine hydro lyase adding 1 C indol 3 ylglycerol 3 phosphate L tryptophan and glyceraldehyde 3 phosphate forming, EC 4.2.1.20
   L-Serine + Indoleglycerol phosphate => H2O + L-Tryptophan + Glyceraldehyde3-phosphate  (cytosol)
   Genes: (CF_S4_assembly.RAST.CDS.3351 or CF_S4_assembly.RAST.CDS.3351_mRNA) and (CF_S4_assembly.RAST.CDS.3352 or CF_S4_assembly.RAST.CDS.3352_mRNA)

20. S aminomethyldihydrolipoylprotein 6S tetrahydrofolate aminomethyltransferase ammonia forming, EC 2.1.2.10
   Tetrahydrofolate + S-Aminomethyldihydrolipoylprotein => NH3 + 5-10-Methylenetetrahydrofolate + Dihydrolipolprotein  (cytosol)
   Genes: (CF_S4_assembly.RAST.CDS.2686 or CF_S4_assembly.RAST.CDS.2686_mRNA) and (CF_S4_assembly.RAST.CDS.2685 or CF_S4_assembly.RAST.CDS.2685_mRNA)

21. dihydrolipoylprotein:NAD+ oxidoreductase, EC 1.8.1.4
   NAD + Dihydrolipolprotein <=> NADH + H+ + Lipoylprotein  (cytosol)
   Genes: CF_S4_assembly.RAST.CDS.2311

22. glycine lipoylprotein oxidoreductase decarboxylating and acceptor aminomethylating, EC 1.4.4.2
   Glycine + H+ + Lipoylprotein => CO2 + S-Aminomethyldihydrolipoylprotein  (cytosol)
   Genes: CF_S4_assembly.RAST.CDS.2687 or CF_S4_assembly.RAST.CDS.2687_mRNA

23. L-Allothreonine acetaldehyde-lyase, EC 4.1.2.48, 4.1.2.49, 4.1.2.5
   L-Allothreonine <=> Glycine + Acetaldehyde  (cytosol)
   Genes: CF_S4_assembly.RAST.CDS.1732 or CF_S4_assembly.RAST.CDS.1732_mRNA

24. Acetyl CoA glycine C acetyltransferase, EC 2.3.1.29
   Acetyl-CoA + Glycine => CoA + L-2-Amino-acetoacetate  (cytosol)
   Genes: CF_S4_assembly.RAST.CDS.1970 or CF_S4_assembly.RAST.CDS.1970_mRNA

25. Succinyl-CoA:glycine C-succinyl-transferase(decarboxylating), EC 2.3.1.37
   Glycine + H+ + Succinyl-CoA => CoA + CO2 + 5-Aminolevulinate  (cytosol)
   Genes: unknown gene

26. O phospho L serine phosphohydrolase, EC 3.1.3.3
   H2O + phosphoserine => Phosphate + L-Serine  (cytosol)
   Genes: CF_S4_assembly.RAST.CDS.2434 or CF_S4_assembly.RAST.CDS.2434_mRNA

27. D-serine ammonia-lyase, EC 4.3.1.18
   D-Serine => NH3 + Pyruvate  (cytosol)
   Genes: CF_S4_assembly.RAST.CDS.2475 or CF_S4_assembly.RAST.CDS.2475_mRNA

28. choline dehydrogenase, EC 1.1.1.1
   NAD + Choline <=> NADH + H+ + Betaine aldehyde  (cytosol)
   Genes: CF_S4_assembly.RAST.CDS.3560 or CF_S4_assembly.RAST.CDS.655 or CF_S4_assembly.RAST.CDS.982 or CF_S4_assembly.RAST.CDS.983 or CF_S4_assembly.RAST.CDS.983_mRNA or CF_S4_assembly.RAST.CDS.987 or CF_S4_assembly.RAST.CDS.987_mRNA